Organism: Homo sapiens
Category: Metabolic

Summary
A triglyceride (TG, triacylglycerol, TAG, or triacylglyceride) is an ester derived from glycerol and three fatty acids. Triglycerides are the main constituents of body fat in humans and other animals, as well as vegetable fat. They are also present in the blood to enable the bidirectional transference of adipose fat and blood glucose from the liver, and are a major component of human skin oils. (Wikipedia) De novo biosynthesis of triglycerides is also known as the phosphatidic acid pathway, and it is mainly associated with the liver and adipose tissue. All membrane-localized enzymes are coloured dark green in the image. First, dihydroxyacetone phosphate (or glycerone phosphate) from glycolysis is used by the cytosolic enzyme glycerol-3-phosphate dehydrogenase [NAD(+)] to synthesize sn-glycerol 3-phosphate. Second, the mitochondrial outer membrane enzyme glycerol-3-phosphate acyltransferase esterifies an acyl-group to the sn-1 position of sn-glycerol 3-phosphate to form 1-acyl-sn-glycerol 3-phosphate (lysophosphatidic acid or LPA). The next three steps are localized to the endoplasmic reticulum membrane. The enzyme 1-acyl-sn-glycerol-3-phosphate acyltransferase converts LPA into phosphatidic acid (1,2-diacyl-sn-glycerol 3-phosphate) by esterifying an acyl-group to the sn-2 position of the glycerol backbone. Next, magnesium-dependent phosphatidate phosphatase catalyzes the conversion of phosphatidic acid into diacylglycerol. Last, the enzyme diacylglycerol O-acyltransferase synthesizes triacylglycerol from diacylglycerol and a fatty acyl-CoA.

Steps
1. NADH + Dihydroxyacetone phosphate + Hydrogen Ion => NAD + Glycerol 3-phosphate; catalysed by Glycerol-3-phosphate dehydrogenase [NAD(+)], cytoplasmic (GPD1)
2. Gondoyl-CoA + Glycerol 3-phosphate => Coenzyme A + LPA(20:1(11Z)/0:0); catalysed by Glycerol-3-phosphate acyltransferase 1, mitochondrial (GPAM)
3. LPA(20:1(11Z)/0:0) + Docosanoyl-CoA => Coenzyme A + PA(20:1(11Z)/22:0); catalysed by 1-acyl-sn-glycerol-3-phosphate acyltransferase alpha (AGPAT1)
4. Water + PA(20:1(11Z)/22:0) => DG(20:1(11Z)/22:0/0:0) + Phosphate; catalysed by Phosphatidate phosphatase LPIN1 (LPIN1)
5. Nervonoyl-CoA + DG(20:1(11Z)/22:0/0:0) => Coenzyme A + TG(20:1(11Z)/22:0/24:1(15Z)); catalysed by Diacylglycerol O-acyltransferase 1 (DGAT1)

Linked pathways
Glycolysis via Dihydroxyacetone phosphate

Proteins
Glycerol-3-phosphate acyltransferase 1, mitochondrial (GPAM, Q9HCL2); Glycerol-3-phosphate dehydrogenase [NAD(+)], cytoplasmic (GPD1, P21695); 1-acyl-sn-glycerol-3-phosphate acyltransferase alpha (AGPAT1, Q99943); Diacylglycerol O-acyltransferase 1 (DGAT1, O75907); Phosphatidate phosphatase LPIN1 (LPIN1, Q14693)

Metabolites
Coenzyme A; DG(20:1(11Z)/22:0/0:0); Dihydroxyacetone phosphate; Docosanoyl-CoA; Glycerol 3-phosphate; Gondoyl-CoA; Hydrogen Ion; LPA(20:1(11Z)/0:0); NAD; NADH; Nervonoyl-CoA; PA(20:1(11Z)/22:0); Phosphate; TG(20:1(11Z)/22:0/24:1(15Z)); Water

References
PMID 18238778, PMID 21873652, PMID 16214399, PMID 8944226, PMID 24549054, PMID 7772607, PMID 14702039, PMID 17974005

Pathway: De Novo Triacylglycerol Biosynthesis TG(20:1(11Z)/22:0/24:1(15Z)) (SMP0022649, PW023524)